blankName (saracardoso/Metabolic_Models): Transport reactions (part 19 of 21)
Organism: Homo sapiens
4034 reactions and 586 genes.

3571. MAR06352
   deoxyuridine [extracellular] + Na+ [extracellular] -> deoxyuridine [cytosol] + Na+ [cytosol]
   Genes: SLC28A2 or SLC28A1 or SLC28A3
   Evidence: PMID 12856181, 10772724 Closed in the default model.

3572. MAR08868
   deoxyuridine [cytosol] -> deoxyuridine [nucleus] Closed in the default model.

3573. MAR06362
   deoxyuridine [extracellular] + 2 Na+ [extracellular] -> deoxyuridine [cytosol] + 2 Na+ [cytosol]
   Genes: SLC28A3
   Evidence: PMID 12856181 Closed in the default model.

3574. MAR05013
   spermine [cytosol] <-> spermine [extracellular]
   Genes: SLC22A1
   Evidence: PMID 1526979

3575. Spermine Transport via Proton Antiport
   H+ [cytosol] + spermine [extracellular] -> H+ [extracellular] + spermine [cytosol]
   Evidence: PMID 21749716 Closed in the default model.

3576. MAR05021
   ascorbate [extracellular] + Na+ [extracellular] -> ascorbate [cytosol] + Na+ [cytosol]
   Genes: SLC23A2 or SLC23A1
   Evidence: PMID 14977409 Closed in the default model.

3577. MAR08618
   ascorbate [cytosol] <-> ascorbate [extracellular]

3578. MAR06275
   ascorbate [extracellular] + 2 Na+ [extracellular] -> ascorbate [cytosol] + 2 Na+ [cytosol]
   Genes: SLC23A2 or SLC23A1
   Evidence: PMID 12845532 Closed in the default model.

3579. Transport of L-Ascorbate by Svct1 Or Svct2 Transporter
   ascorbate [extracellular] + ATP [cytosol] + H2O [cytosol] + 2 Na+ [extracellular] -> ADP [cytosol] + ascorbate [cytosol] + H+ [cytosol] + 2 Na+ [cytosol] + Pi [cytosol]
   Genes: SLC23A2 or SLC23A1
   Evidence: PMID 18094143, 11396616, 17222174 Closed in the default model.

3580. MAR05035
   uridine [cytosol] <-> uridine [extracellular]
   Genes: SLC29A1 or SLC29A2
   Evidence: PMID 12838422, 12006583, 14747464, 16595656, 17187757, 17279066, 7479738

3581. MAR06351
   Na+ [extracellular] + uridine [extracellular] -> Na+ [cytosol] + uridine [cytosol]
   Genes: SLC28A2 or SLC28A1
   Evidence: PMID 12856181, 10772724 Closed in the default model.

3582. MAR07719
   uridine [cytosol] -> uridine [mitochondria]
   Genes: SLC29A1 Closed in the default model.

3583. MAR08862
   uridine [cytosol] -> uridine [nucleus] Closed in the default model.

3584. MAR07718
   uridine [cytosol] -> uridine [lysosome]
   Genes: SLC29A3 Closed in the default model.

3585. MAR06358
   2 Na+ [extracellular] + uridine [extracellular] -> 2 Na+ [cytosol] + uridine [cytosol]
   Genes: SLC28A3
   Evidence: PMID 12856181 Closed in the default model.

3586. Uridine Transport in via Proton Symport Reversible
   H+ [extracellular] + uridine [extracellular] -> H+ [cytosol] + uridine [cytosol]
   Genes: SLC28A3 Closed in the default model.

3587. MAR05039
   deoxyadenosine [extracellular] + Na+ [extracellular] -> deoxyadenosine [cytosol] + Na+ [cytosol]
   Genes: SLC28A1
   Evidence: PMID 12856181, 10772724 Closed in the default model.

3588. MAR06367
   deoxyadenosine [cytosol] -> deoxyadenosine [extracellular]
   Genes: SLC29A1 or SLC29A2
   Evidence: PMID 12838422, 12006583, 14747464, 16595656, 17187757, 17279066, 7479738 Closed in the default model.

3589. MAR06363
   deoxyadenosine [extracellular] + 2 Na+ [extracellular] -> deoxyadenosine [cytosol] + 2 Na+ [cytosol]
   Genes: SLC28A3
   Evidence: PMID 12856181 Closed in the default model.

3590. MAR05040
   deoxycytidine [extracellular] + Na+ [extracellular] -> deoxycytidine [cytosol] + Na+ [cytosol]
   Genes: SLC28A1
   Evidence: PMID 12856181, 10772724 Closed in the default model.

3591. MAR06368
   deoxycytidine [cytosol] <-> deoxycytidine [extracellular]
   Genes: SLC29A1 or SLC29A2
   Evidence: PMID 12838422, 12006583, 14747464, 16595656, 17187757, 17279066, 7479738

3592. MAR06364
   deoxycytidine [extracellular] + 2 Na+ [extracellular] -> deoxycytidine [cytosol] + 2 Na+ [cytosol]
   Genes: SLC28A3
   Evidence: PMID 12856181 Closed in the default model.

3593. MAR08475
   deoxycytidine [cytosol] <-> deoxycytidine [mitochondria]
   Genes: SLC29A1 or SLC29A2
   Evidence: PMID 12838422, 12006583, 14747464, 16595656, 17187757, 17279066, 7479738

3594. MAR08476
   deoxycytidine [cytosol] -> deoxycytidine [nucleus]
   Genes: SLC29A1 or SLC29A2
   Evidence: PMID 12838422, 12006583, 14747464, 16595656, 17187757, 17279066, 7479738 Closed in the default model.

3595. MAR05041
   deoxyguanosine [extracellular] + Na+ [extracellular] -> deoxyguanosine [cytosol] + Na+ [cytosol]
   Genes: SLC28A2
   Evidence: PMID 12856181, 10772724 Closed in the default model.

3596. MAR06366
   deoxyguanosine [cytosol] <-> deoxyguanosine [extracellular]
   Genes: SLC29A1 or SLC29A2
   Evidence: PMID 12838422, 12006583, 14747464, 16595656, 17187757, 17279066, 7479738

3597. MAR06359
   deoxyguanosine [extracellular] + 2 Na+ [extracellular] -> deoxyguanosine [cytosol] + 2 Na+ [cytosol]
   Genes: SLC28A3
   Evidence: PMID 12856181 Closed in the default model.

3598. MAR04997
   deoxyguanosine [cytosol] -> deoxyguanosine [mitochondria]
   Genes: SLC29A1 or SLC29A2
   Evidence: PMID 12006583, 16595656, 17187757, 3566277 Closed in the default model.

3599. MAR05444
   ATP [cytosol] + H2O [cytosol] + S-glutathionyl-2-4-dinitrobenzene [cytosol] -> ADP [cytosol] + H+ [cytosol] + Pi [cytosol] + S-glutathionyl-2-4-dinitrobenzene [extracellular]
   Genes: ABCC5 Closed in the default model.

3600. MAR05445
   ATP [cytosol] + H2O [cytosol] + S-glutathionyl-ethacrynic acid [cytosol] -> ADP [cytosol] + H+ [cytosol] + Pi [cytosol] + S-glutathionyl-ethacrynic acid [extracellular]
   Genes: ABCC5 Closed in the default model.

3601. MAR05987
   Fe2+ [extracellular] + H+ [extracellular] -> Fe2+ [cytosol] + H+ [cytosol]
   Genes: SLC11A1 or SLC11A2 or SLC40A1
   Evidence: PMID 14530970

3602. MAR09197
   Fe2+ [cytosol] -> Fe2+ [extracellular]
   Genes: SLC40A1 Closed in the default model.

3603. MAR05420
   Fe2+ [cytosol] -> Fe2+ [mitochondria]
   Genes: SLC25A37 or SLC25A28

3604. Transport of Iron (Fe2+), Mitochondrial
   Fe2+ [cytosol] + H+ [inner mitochondria] -> Fe2+ [mitochondria] + H+ [mitochondria]
   Evidence: PMID 10383398, 12755454 Closed in the default model.

3605. MAR05989
   H+ [extracellular] + zinc [extracellular] -> H+ [cytosol] + zinc [cytosol]
   Genes: SLC7A6 or SLC39A14 or SLC11A2 or SLC39A8 or SLC39A5 or SLC39A6 or SLC39A3 or SLC39A1 or SLC39A4 or SLC39A2 or SLC39A10
   Evidence: PMID 14530970 Closed in the default model.

3606. MAR06370
   zinc [cytosol] -> zinc [extracellular]
   Genes: SLC30A1
   Evidence: PMID 12748859 Closed in the default model.

3607. MAR06059
   H+ [extracellular] + thiamin [extracellular] -> H+ [cytosol] + thiamin [cytosol]
   Genes: SLC19A2 or SLC19A3
   Evidence: PMID 14770311 Closed in the default model.

3608. Transport of Thiamine
   ATP [cytosol] + H2O [cytosol] + thiamin [cytosol] -> ADP [cytosol] + H+ [cytosol] + Pi [cytosol] + thiamin [extracellular]
   Evidence: PMID 10964259, 8254515 Closed in the default model.

3609. Thiamine Transprot (Passive - Red Blood Cell)
   thiamin [extracellular] -> thiamin [cytosol]
   Evidence: PMID 21749716 Closed in the default model.

3610. Thiamine Transport in via Proton Antiport
   H+ [cytosol] + thiamin [extracellular] <-> H+ [extracellular] + thiamin [cytosol]
   Genes: SLC19A2 or SLC19A3

3611. MAR06185
   HCO3- [cytosol] + prostaglandin D2 [extracellular] + S-glutathionyl-2-4-dinitrobenzene [cytosol] -> HCO3- [extracellular] + prostaglandin D2 [cytosol] + S-glutathionyl-2-4-dinitrobenzene [extracellular]
   Genes: SLCO1B1
   Evidence: PMID 14579113, 11076396 Closed in the default model.

3612. MAR06186
   HCO3- [cytosol] + prostaglandin D2 [extracellular] + S-glutathionyl-ethacrynic acid [cytosol] -> HCO3- [extracellular] + prostaglandin D2 [cytosol] + S-glutathionyl-ethacrynic acid [extracellular]
   Genes: SLCO1B1
   Evidence: PMID 14579113, 11076396 Closed in the default model.

3613. MAR06200
   HCO3- [cytosol] + prostaglandin F2alpha [extracellular] + S-glutathionyl-2-4-dinitrobenzene [cytosol] -> HCO3- [extracellular] + prostaglandin F2alpha [cytosol] + S-glutathionyl-2-4-dinitrobenzene [extracellular]
   Genes: SLCO1B1
   Evidence: PMID 14579113, 11076396 Closed in the default model.

3614. MAR06201
   HCO3- [cytosol] + prostaglandin F2alpha [extracellular] + S-glutathionyl-ethacrynic acid [cytosol] -> HCO3- [extracellular] + prostaglandin F2alpha [cytosol] + S-glutathionyl-ethacrynic acid [extracellular]
   Genes: SLCO1B1
   Evidence: PMID 14579113, 11076396 Closed in the default model.

3615. MAR06354
   deoxyinosine [extracellular] + Na+ [extracellular] -> deoxyinosine [cytosol] + Na+ [cytosol]
   Genes: SLC28A2 or SLC28A3
   Evidence: PMID 12856181, 10772724 Closed in the default model.

3616. MAR06369
   deoxyinosine [cytosol] -> deoxyinosine [extracellular]
   Genes: SLC29A1 or SLC29A2
   Evidence: PMID 12838422, 12006583, 14747464, 16595656, 17187757, 17279066, 7479738 Closed in the default model.

3617. MAR06365
   deoxyinosine [extracellular] + 2 Na+ [extracellular] -> deoxyinosine [cytosol] + 2 Na+ [cytosol]
   Genes: SLC28A3
   Evidence: PMID 12856181 Closed in the default model.

3618. MAR06991
   nitrite [cytosol] <-> nitrite [extracellular]

3619. Nitrite Dioxide Transport, Assumed Diffusion
   H+ [extracellular] + nitrite [extracellular] -> H+ [cytosol] + nitrite [cytosol] Closed in the default model.

3620. MAR07629, EC 3.6.3.8
   ATP [cytosol] + 2 Ca2+ [cytosol] + H2O [cytosol] -> ADP [cytosol] + 2 Ca2+ [extracellular] + H+ [cytosol] + Pi [cytosol]
   Genes: ATP2C1 or ATP2B4 or ATP2C2 or ATP2B3 or ATP2B1 or ATP2A3 or ATP2B2 or ATP2A2 or ATP2A1 Closed in the default model.

3621. Na+/Ca2+-NH4+ Antiport
   Ca2+ [extracellular] + 4 Na+ [cytosol] + NH4+ [extracellular] -> Ca2+ [cytosol] + 4 Na+ [extracellular] + NH4+ [cytosol]
   Genes: SLC24A1 or SLC24A2
   Evidence: PMID 10484410, 10662833, 11294880, 12379639, 14770312, 9478004 Closed in the default model.

3622. MAR07630
   Ca2+ [cytosol] + 3 Na+ [extracellular] -> Ca2+ [extracellular] + 3 Na+ [cytosol]
   Genes: SLC8A3 or SLC8A2 or SLC8A1 Closed in the default model.

3623. Calcium (Ca+2) Transport via Diffusion (Extracellular to Cytosol)
   Ca2+ [extracellular] -> Ca2+ [cytosol]
   Evidence: PMID 21749716 Closed in the default model.

3624. MAR07631
   Ca2+ [cytosol] + K+ [cytosol] + 4 Na+ [extracellular] -> Ca2+ [extracellular] + K+ [extracellular] + 4 Na+ [cytosol]
   Genes: SLC24A1 or SLC24A4 or SLC24A2 or SLC24A3 or SLC24A5 Closed in the default model.

3625. MAR07632
   Ca2+ [cytosol] + 4 Na+ [extracellular] + NH3 [cytosol] -> Ca2+ [extracellular] + 4 Na+ [cytosol] + NH3 [extracellular]
   Genes: SLC24A1 or SLC24A2 Closed in the default model.

3626. Ca ATPase, EC 3.6.3.6
   ATP [cytosol] + Ca2+ [cytosol] + H2O [cytosol] -> ADP [cytosol] + Ca2+ [extracellular] + H+ [extracellular] + Pi [cytosol]
   Genes: ATP2B4 or ATP2B3 or ATP2B1 or ATP2B2
   Evidence: PMID 7876199, 8396145 Closed in the default model.

3627. Transport of Homocarnosine
   Ca2+ [cytosol] + H+ [extracellular] + homocarnosine [cytosol] -> Ca2+ [extracellular] + H+ [cytosol] + homocarnosine [extracellular]
   Evidence: PMID 24514908 Closed in the default model.

3628. MAR07639
   D-aspartate [extracellular] + H+ [extracellular] + K+ [cytosol] + 3 Na+ [extracellular] -> D-aspartate [cytosol] + H+ [cytosol] + K+ [extracellular] + 3 Na+ [cytosol]
   Genes: SLC1A3 or SLC1A6 or SLC1A1 or SLC1A2 or SLC1A7 Closed in the default model.

3629. MAR07640
   D-aspartate [cytosol] <-> D-aspartate [peroxisome]

3630. D-Aspartate Transport, Extracellular
   D-aspartate [cytosol] <-> D-aspartate [extracellular]

3631. MAR07650
   ATP [cytosol] + estradiol-17beta 3-glucuronide [cytosol] + H2O [cytosol] -> ADP [cytosol] + estradiol-17beta 3-glucuronide [extracellular] + H+ [cytosol] + Pi [cytosol]
   Genes: ABCC4

3632. MAR07651
   estradiol-17beta 3-glucuronide [extracellular] + HCO3- [cytosol] -> estradiol-17beta 3-glucuronide [cytosol] + HCO3- [extracellular]
   Genes: SLCO1A2 or SLCO4A1 or SLCO1B3 or SLCO1B1 or SLCO1C1 Closed in the default model.

3633. MAR07649
   estradiol-17beta 3-glucuronide [cytosol] <-> estradiol-17beta 3-glucuronide [endoplasmic reticulum]
   Genes: SLCO1A2 or SLCO4A1 or SLCO1B3 or SLCO1B1 or SLCO1C1

3634. 17Beta-Estradiol 3-Glucosiduronic Acid Transport by ABCa8
   ATP [cytosol] + estradiol-17beta 3-glucuronide [extracellular] + H2O [cytosol] -> ADP [cytosol] + estradiol-17beta 3-glucuronide [cytosol] + H+ [cytosol] + Pi [cytosol]
   Genes: ABCA8 Closed in the default model.

3635. MAR07666
   biotin [extracellular] + H+ [extracellular] -> biotin [cytosol] + H+ [cytosol]
   Genes: SLC16A1

3636. MAR07665
   biotin [cytosol] -> biotin [nucleus] Closed in the default model.

3637. Release of Biotin Across the Basolatral Membrane
   biotin [cytosol] -> biotin [extracellular]
   Evidence: PMID 1953660, 21749321

3638. MAR07667
   ATP [cytosol] + biotin [extracellular] + H2O [cytosol] + 2 Na+ [extracellular] -> ADP [cytosol] + biotin [cytosol] + H+ [cytosol] + 2 Na+ [cytosol] + Pi [cytosol]
   Genes: SLC5A6

3639. MAR09609
   biotin [extracellular] + 2 Na+ [extracellular] -> biotin [cytosol] + 2 Na+ [cytosol]
   Genes: SLC5A6

3640. Biotin Transport via Sodium Symport
   ATP [cytosol] + biotin [extracellular] + H2O [cytosol] + Na+ [extracellular] -> ADP [cytosol] + biotin [cytosol] + H+ [cytosol] + Na+ [cytosol] + Pi [cytosol]
   Genes: SLC5A6
   Evidence: PMID 10329687, 10334869, 12646417, 15561972, 9516450

3641. Biotin Uptake (Antiport)
   biotin [extracellular] + H+ [cytosol] -> biotin [cytosol] + H+ [extracellular]
   Genes: SLC19A3
   Evidence: PMID 14770311, 15623830 Closed in the default model.

3642. MAR08015
   vitamin D3 [cytosol] -> vitamin D3 [extracellular]

3643. MAR08076
   2 HCO3- [cytosol] + Na+ [cytosol] -> 2 HCO3- [extracellular] + Na+ [extracellular]
   Genes: SLC4A7 or SLC4A4 or SLC4A9 or SLC4A5 Closed in the default model.

3644. MAR08077
   3 HCO3- [cytosol] + Na+ [cytosol] -> 3 HCO3- [extracellular] + Na+ [extracellular]
   Genes: SLC4A7 or SLC4A4 or SLC4A9 or SLC4A5 Closed in the default model.

3645. MAR08364
   acetone [extracellular] + H+ [extracellular] -> acetone [cytosol] + H+ [cytosol]
   Genes: SLC16A7 or SLC16A3 or SLC16A1

3646. MAR08365
   acetone [cytosol] + H+ [inner mitochondria] -> acetone [mitochondria] + H+ [mitochondria]
   Genes: SLC16A1

3647. Free Diffusion
   acetone [mitochondria] -> acetone [extracellular]
   Evidence: PMID 4358819

3648. MAR08635
   bilirubin [extracellular] + HCO3- [cytosol] -> bilirubin [cytosol] + HCO3- [extracellular]
   Genes: SLCO1B1 Closed in the default model.

3649. MAR08922
   2 ATP [cytosol] + 2 H2O [cytosol] + 3 L-metanephrine [cytosol] -> 2 ADP [cytosol] + 2 H+ [cytosol] + 3 L-metanephrine [extracellular] + 2 Pi [cytosol]

3650. Transport of Metanephrine
   L-metanephrine [extracellular] -> L-metanephrine [cytosol]
   Evidence: PMID 24870542 Closed in the default model.

3651. Metanephrine Secretion via Secretory Vesicle (ATP Driven), EC 1.1.1.37
   ATP [cytosol] + H2O [cytosol] + L-metanephrine [cytosol] -> ADP [cytosol] + H+ [cytosol] + L-metanephrine [extracellular] + Pi [cytosol] Closed in the default model.

3652. MAR08923
   ATP [cytosol] + H2O [cytosol] + phylloquinone [extracellular] -> ADP [cytosol] + H+ [cytosol] + phylloquinone [cytosol] + Pi [cytosol] Closed in the default model.

3653. Transport of Vitamin K into Lymph
   phylloquinone [cytosol] -> phylloquinone [extracellular]
   Evidence: PMID 18841274 Closed in the default model.

3654. MAR08929
   D-proline [extracellular] + H+ [extracellular] -> D-proline [cytosol] + H+ [cytosol]
   Genes: SLC36A1 Closed in the default model.

3655. D-Proline Transport, Extracellular
   D-proline [cytosol] -> D-proline [extracellular] Closed in the default model.

3656. MAR08932
   HCO3- [cytosol] + prostaglandin D2 [extracellular] -> HCO3- [extracellular] + prostaglandin D2 [cytosol]
   Genes: SLCO2A1 Closed in the default model.

3657. MAR09178
   etiocholanolone [cytosol] <-> etiocholanolone [extracellular]

3658. MAR09180
   D-ornithine [cytosol] -> D-ornithine [extracellular] Closed in the default model.

3659. Transport of Ornithine, Extracellular Space
   D-ornithine [cytosol] + H+ [extracellular] <-> D-ornithine [extracellular] + H+ [cytosol]
   Evidence: PMID 12807890

3660. MAR09195
   creatinine [cytosol] <-> creatinine [extracellular]
   Genes: SLC22A2

3661. MAR09619
   creatinine [extracellular] + H+ [extracellular] -> creatinine [cytosol] + H+ [cytosol]
   Genes: SLC47A1 or SLC47A2 Closed in the default model.

3662. MAR09649
   coproporphyrin I [cytosol] -> coproporphyrin I [extracellular] Closed in the default model.

3663. Transport by OATP1B Carriers into Extracellular Space
   coproporphyrin I [extracellular] + HCO3- [cytosol] -> coproporphyrin I [cytosol] + HCO3- [extracellular]
   Genes: SLCO1B3 or SLCO1B1
   Evidence: PMID 26383540 Closed in the default model.

3664. Transport by Atb Binding Cassette Transporter ABCc2 into Extracellular Space, EC 3.6.3.44
   ATP [cytosol] + coproporphyrin I [cytosol] + H2O [cytosol] -> ADP [cytosol] + coproporphyrin I [extracellular] + H+ [cytosol] + Pi [cytosol]
   Genes: ABCC2
   Evidence: PMID 19656454

3665. MAR09650
   coproporphyrin III [cytosol] <-> coproporphyrin III [extracellular]

3666. Transport by OATP1B Carriers into Extracellular Space, EC 3.6.3.44
   coproporphyrin III [extracellular] + HCO3- [cytosol] -> coproporphyrin III [cytosol] + HCO3- [extracellular]
   Genes: SLCO1B3 or SLCO1B1 or SLCO2B1
   Evidence: PMID 26383540 Closed in the default model.

3667. Transport by Atb Binding Cassette Transporter ABCc2 into Extracellular Space
   ATP [cytosol] + coproporphyrin III [cytosol] + H2O [cytosol] -> ADP [cytosol] + coproporphyrin III [extracellular] + H+ [cytosol] + Pi [cytosol]
   Genes: ABCC2 or ABCB6
   Evidence: PMID 19656454, 25573285 Closed in the default model.

3668. MAR02116
   vitamin D3 [cytosol] + H+ [inner mitochondria] -> H+ [mitochondria] + vitamin D3 [mitochondria]
   Genes: FOSL1

3669. Vitamin D3 Transport from Mitochondria
   vitamin D3 [mitochondria] -> vitamin D3 [cytosol]

3670. Vitamin D3 Transport in Mitochondria
   vitamin D3 [cytosol] -> vitamin D3 [mitochondria] Closed in the default model.

3671. MAR02127
   calcitriol [cytosol] <-> calcitriol [mitochondria]

3672. MAR02141, EC 1.14.13.126
   calcitriol + H+ + NADPH + O2 -> calcitetrol + H2O + NADP+  (mitochondria)
   Genes: CYP24A1

3673. MAR04743
   5-aminolevulinate [cytosol] <-> 5-aminolevulinate [mitochondria]

3674. MAR06332
   ATP [mitochondria] + dADP [cytosol] -> ATP [cytosol] + dADP [mitochondria]
   Genes: SLC25A19
   Evidence: PMID 14598172

3675. MAR07804
   dADP [mitochondria] + dCDP [cytosol] <-> dADP [cytosol] + dCDP [mitochondria]
   Genes: SLC25A19

3676. MAR06335
   ADP [mitochondria] + dADP [cytosol] -> ADP [cytosol] + dADP [mitochondria]
   Genes: SLC25A19
   Evidence: PMID 14598172

3677. MAR07806
   dADP [mitochondria] + dGDP [cytosol] <-> dADP [cytosol] + dGDP [mitochondria]
   Genes: SLC25A19

3678. MAR07812
   dADP [cytosol] + dUDP [mitochondria] <-> dADP [mitochondria] + dUDP [cytosol]
   Genes: SLC25A19

3679. MAR07820
   dADP [cytosol] + dTDP [mitochondria] <-> dADP [mitochondria] + dTDP [cytosol]
   Genes: SLC25A19

3680. MAR07831
   dADP [mitochondria] + dUTP [cytosol] -> dADP [cytosol] + dUTP [mitochondria]
   Genes: SLC25A19

3681. MAR07838
   dADP [mitochondria] + dTTP [cytosol] -> dADP [cytosol] + dTTP [mitochondria]
   Genes: SLC25A19

3682. MAR07844
   dADP [mitochondria] + dCTP [cytosol] -> dADP [cytosol] + dCTP [mitochondria]
   Genes: SLC25A19

3683. MAR07847
   dADP [mitochondria] + dGTP [cytosol] -> dADP [cytosol] + dGTP [mitochondria]
   Genes: SLC25A19

3684. MAR07854
   dADP [mitochondria] + dATP [cytosol] -> dADP [cytosol] + dATP [mitochondria]
   Genes: SLC25A19

3685. MAR07808
   dTDP [cytosol] + dUDP [mitochondria] <-> dTDP [mitochondria] + dUDP [cytosol]
   Genes: SLC25A19

3686. MAR07818
   dGDP [cytosol] + dTDP [mitochondria] <-> dGDP [mitochondria] + dTDP [cytosol]
   Genes: SLC25A19

3687. MAR07810
   dGDP [cytosol] + dUDP [mitochondria] <-> dGDP [mitochondria] + dUDP [cytosol]
   Genes: SLC25A19

3688. MAR07824
   dCDP [mitochondria] + dGDP [cytosol] <-> dCDP [cytosol] + dGDP [mitochondria]
   Genes: SLC25A19

3689. MAR07814
   dCDP [cytosol] + dUDP [mitochondria] <-> dCDP [mitochondria] + dUDP [cytosol]
   Genes: SLC25A19

3690. MAR07822
   dCDP [cytosol] + dTDP [mitochondria] <-> dCDP [mitochondria] + dTDP [cytosol]
   Genes: SLC25A19

3691. MAR07830
   dATP [cytosol] + dCDP [mitochondria] -> dATP [mitochondria] + dCDP [cytosol]
   Genes: SLC25A19

3692. MAR07825
   ADP [mitochondria] + dCDP [cytosol] -> ADP [cytosol] + dCDP [mitochondria]
   Genes: SLC25A19

3693. MAR07832
   dCDP [mitochondria] + dUTP [cytosol] -> dCDP [cytosol] + dUTP [mitochondria]
   Genes: SLC25A19

3694. MAR07826
   ATP [mitochondria] + dCDP [cytosol] -> ATP [cytosol] + dCDP [mitochondria]
   Genes: SLC25A19

3695. MAR07840
   dCDP [mitochondria] + dTTP [cytosol] -> dCDP [cytosol] + dTTP [mitochondria]
   Genes: SLC25A19

3696. MAR07841
   dCDP [mitochondria] + dCTP [cytosol] -> dCDP [cytosol] + dCTP [mitochondria]
   Genes: SLC25A19

3697. MAR07852
   dCDP [mitochondria] + dGTP [cytosol] -> dCDP [cytosol] + dGTP [mitochondria]
   Genes: SLC25A19

3698. MAR07815
   ATP [mitochondria] + dTDP [cytosol] -> ATP [cytosol] + dTDP [mitochondria]
   Genes: SLC25A19

3699. MAR07827
   dTDP [mitochondria] + dUTP [cytosol] -> dTDP [cytosol] + dUTP [mitochondria]
   Genes: SLC25A19

3700. MAR07816
   ADP [mitochondria] + dTDP [cytosol] -> ADP [cytosol] + dTDP [mitochondria]
   Genes: SLC25A19

3701. MAR07836
   dTDP [mitochondria] + dTTP [cytosol] -> dTDP [cytosol] + dTTP [mitochondria]
   Genes: SLC25A19

3702. MAR07856
   dTDP [cytosol] -> dTDP [nucleus] Closed in the default model.

3703. MAR07848
   dATP [cytosol] + dTDP [mitochondria] -> dATP [mitochondria] + dTDP [cytosol]
   Genes: SLC25A19

3704. MAR07850
   dGTP [cytosol] + dTDP [mitochondria] -> dGTP [mitochondria] + dTDP [cytosol]
   Genes: SLC25A19

3705. MAR06334
   ATP [mitochondria] + dUDP [cytosol] -> ATP [cytosol] + dUDP [mitochondria]
   Genes: SLC25A19
   Evidence: PMID 14598172

3706. MAR07828
   dUDP [mitochondria] + dUTP [cytosol] -> dUDP [cytosol] + dUTP [mitochondria]
   Genes: SLC25A19

3707. MAR06337
   ADP [mitochondria] + dUDP [cytosol] -> ADP [cytosol] + dUDP [mitochondria]
   Genes: SLC25A19
   Evidence: PMID 14598172

3708. MAR07835
   dTTP [cytosol] + dUDP [mitochondria] -> dTTP [mitochondria] + dUDP [cytosol]
   Genes: SLC25A19

3709. MAR07858
   dUDP [cytosol] -> dUDP [nucleus] Closed in the default model.

3710. MAR07839
   dATP [cytosol] + dUDP [mitochondria] -> dATP [mitochondria] + dUDP [cytosol]
   Genes: SLC25A19

3711. MAR07842
   dCTP [cytosol] + dUDP [mitochondria] -> dCTP [mitochondria] + dUDP [cytosol]
   Genes: SLC25A19

3712. MAR07849
   dGTP [cytosol] + dUDP [mitochondria] -> dGTP [mitochondria] + dUDP [cytosol]
   Genes: SLC25A19

3713. MAR07829
   dGDP [mitochondria] + dUTP [cytosol] -> dGDP [cytosol] + dUTP [mitochondria]
   Genes: SLC25A19

3714. MAR06333
   ATP [mitochondria] + dGDP [cytosol] -> ATP [cytosol] + dGDP [mitochondria]
   Genes: SLC25A19
   Evidence: PMID 14598172

3715. MAR07837
   dGDP [mitochondria] + dTTP [cytosol] -> dGDP [cytosol] + dTTP [mitochondria]
   Genes: SLC25A19

3716. MAR06336
   ADP [mitochondria] + dGDP [cytosol] -> ADP [cytosol] + dGDP [mitochondria]
   Genes: SLC25A19
   Evidence: PMID 14598172

3717. MAR07843
   dCTP [cytosol] + dGDP [mitochondria] -> dCTP [mitochondria] + dGDP [cytosol]
   Genes: SLC25A19

3718. MAR07851
   dGDP [mitochondria] + dGTP [cytosol] -> dGDP [cytosol] + dGTP [mitochondria]
   Genes: SLC25A19

3719. MAR07853
   dATP [cytosol] + dGDP [mitochondria] -> dATP [mitochondria] + dGDP [cytosol]
   Genes: SLC25A19

3720. MAR09179
   D-ornithine [cytosol] -> D-ornithine [peroxisome] Closed in the default model.

3721. Transport of Ornithine, Peroxisomal
   D-ornithine [peroxisome] + H+ [cytosol] <-> D-ornithine [cytosol] + H+ [peroxisome]
   Evidence: PMID 12807890

3722. MAR05424
   N-acetylneuraminate [cytosol] -> N-acetylneuraminate [nucleus] Closed in the default model.

3723. MAR08828
   PI pool [cytosol] -> PI pool [nucleus] Closed in the default model.

3724. MAR08894
   GMP [cytosol] -> GMP [nucleus] Closed in the default model.

3725. MAR07196
   H+ [cytosol] + N-acetylneuraminate [cytosol] <-> H+ [lysosome] + N-acetylneuraminate [lysosome]
   Genes: SLC17A5

3726. MAR07727
   GMP [cytosol] -> GMP [lysosome] Closed in the default model.

3727. MAR07331
   GMP [cytosol] <-> GMP [Golgi apparatus]

3728. MAR07733
   GDP-L-fucose [cytosol] + GMP [Golgi apparatus] <-> GDP-L-fucose [Golgi apparatus] + GMP [cytosol]
   Genes: SLC35C1

3729. MAR01672
   7alpha-hydroxycholest-4-en-3-one [cytosol] <-> 7alpha-hydroxycholest-4-en-3-one [endoplasmic reticulum]
   Evidence: PMID 12543708

3730. Active Transport
   7alpha-hydroxycholest-4-en-3-one [endoplasmic reticulum] + ATP [endoplasmic reticulum] + H2O [endoplasmic reticulum] -> 7alpha-hydroxycholest-4-en-3-one [cytosol] + ADP [endoplasmic reticulum] + H+ [endoplasmic reticulum] + Pi [endoplasmic reticulum]
   Evidence: PMID 12543708 Closed in the default model.

3731. Transport of 7Alpha-Hydroxycholest-4-En-3-One, Active Transport
   7alpha-hydroxycholest-4-en-3-one [cytosol] + ATP [cytosol] + H2O [cytosol] -> ADP [cytosol] + H+ [cytosol] + Pi [cytosol] + 7alpha-hydroxycholest-4-en-3-one [extracellular]
   Genes: ABCB11 or ABCC3 or ABCC11
   Evidence: PMID 19498215 Closed in the default model.

3732. Transport of 7Alpha-Hydroxycholest-4-En-3-One, Sodium Symport
   7alpha-hydroxycholest-4-en-3-one [cytosol] + Na+ [cytosol] <-> Na+ [extracellular] + 7alpha-hydroxycholest-4-en-3-one [extracellular]
   Genes: SLC10A1
   Evidence: PMID 19498215

3733. MAR05203
   apoB100 [cytosol] -> apoB100 [endoplasmic reticulum]
   Evidence: PMID 12006608 Closed in the default model.

3734. MAR05211
   apoE [cytosol] -> apoE [endoplasmic reticulum]
   Evidence: PMID 12006608 Closed in the default model.

3735. MAR09177
   etiocholanolone [cytosol] <-> etiocholanolone [endoplasmic reticulum]

3736. Transport of 3Alpha-Hydroxy-5Beta-Androstan-17-One, Endoplasmatic Reticulum
   ATP [cytosol] + etiocholanolone [endoplasmic reticulum] + H2O [cytosol] -> ADP [cytosol] + etiocholanolone [cytosol] + H+ [cytosol] + Pi [cytosol]
   Evidence: PMID 15290871 Closed in the default model.

3737. Transport of 3Alpha-Hydroxy-5Beta-Androstan-17-One, Extracellular
   ATP [cytosol] + etiocholanolone [cytosol] + H2O [cytosol] -> ADP [cytosol] + etiocholanolone [extracellular] + H+ [cytosol] + Pi [cytosol]
   Genes: ABCB1
   Evidence: PMID 15290871 Closed in the default model.

3738. Transport of Pristanoyl Coenzyme A, Peroxisomal
   Pristanoyl Coenzyme A [peroxisome] -> Pristanoyl Coenzyme A [cytosol] Closed in the default model.

3739. Transport of Pristanoylcoa from Cytosol to Peroxisomes.
   ATP [cytosol] + H2O [cytosol] + Pristanoyl Coenzyme A [cytosol] -> ADP [cytosol] + H+ [cytosol] + Pi [cytosol] + Pristanoyl Coenzyme A [peroxisome]
   Genes: ABCD3
   Evidence: PMID 11356164 Closed in the default model.

3740. Phosphatidylserine Flippase
   ATP [cytosol] + H2O [cytosol] + PS-LD pool [extracellular] -> ADP [cytosol] + H+ [cytosol] + Pi [cytosol] + PS-LD pool [cytosol]
   Genes: ATP8A1 or ATP10A
   Evidence: PMID 10198212, 10856717, 11353404 Closed in the default model.

3741. Phosphatidylserine Flippase
   ATP [cytosol] + H2O [cytosol] + PS-LD pool [cytosol] -> ADP [cytosol] + H+ [cytosol] + Pi [cytosol] + PS-LD pool [mitochondria]
   Genes: ATP8A1 or ATP10A
   Evidence: PMID 10198212, 10856717, 11353404 Closed in the default model.

3742. Transport of Phosphatidylserine, EC 2.7.8.8
   PS-LD pool [extracellular] <-> PS-LD pool [cytosol]

3743. Phosphatidylserine Transport by ABCa1
   ATP [cytosol] + H2O [cytosol] + PS-LD pool [cytosol] -> ADP [cytosol] + H+ [cytosol] + Pi [cytosol] + PS-LD pool [extracellular]
   Genes: ABCA1 Closed in the default model.

3744. Cholesterol Ester Transporter
   cholesterol-ester pool [extracellular] <-> cholesterol-ester pool [cytosol]
   Evidence: PMID 12840657

3745. Transport of Cholesterol Ester
   cholesterol-ester pool [cytosol] -> cholesterol-ester pool [extracellular] Closed in the default model.

3746. Free Diffusion
   HCO3- [cytosol] -> HCO3- [mitochondria]
   Evidence: PMID 911815 Closed in the default model.

3747. Release of B12 by SIMPle Diffusion
   cobamide-coenzyme [cytosol] -> cobamide-coenzyme [extracellular] Closed in the default model.

3748. Transport of Adenosylcobalamin into the Intestine
   cobamide-coenzyme [extracellular] -> cobamide-coenzyme [cytosol]
   Genes: CUBN and CBLIF and AMN
   Evidence: PMID 19832808 Closed in the default model.

3749. Transport of Glycylproline by the Apical Pept1 Amino Acid Transporters
   H+ [extracellular] + Glycylproline [extracellular] -> H+ [cytosol] + Glycylproline [cytosol]
   Genes: SLC15A1
   Evidence: PMID 7858848, 14965252, 14977407, 10330047 Closed in the default model.

3750. Transport of Glycylproline
   Glycylproline [cytosol] -> Glycylproline [extracellular]
   Evidence: PMID 24870542 Closed in the default model.

3751. Hydrolysis of Prolylglycine
   H2O + Glycylproline -> glycine + proline  (cytosol)
   Genes: PEPD
   Evidence: PMID 14580160, 2317925, 18340504 Closed in the default model.

3752. Transport of Leucylleucine by the Apical Pept1 Amino Acid Transporters
   H+ [extracellular] + Leucylleucine [extracellular] -> H+ [cytosol] + Leucylleucine [cytosol]
   Genes: SLC15A1
   Evidence: PMID 7858848, 14965252, 14977407, 10330047 Closed in the default model.

3753. Transport of Leucylleucine, Reversible
   Leucylleucine [cytosol] <-> Leucylleucine [extracellular]
   Evidence: PMID 24870542

3754. Transport of Prolylglycine by the Apical Pept1 Amino Acid Transporters
   H+ [extracellular] + L-Prolinylglycine [extracellular] -> H+ [cytosol] + L-Prolinylglycine [cytosol]
   Genes: SLC15A1
   Evidence: PMID 7858848, 14965252, 14977407, 10330047 Closed in the default model.

3755. Hydrolysis of Glycylproline
   H2O + L-Prolinylglycine -> glycine + proline  (cytosol)
   Genes: PEPD
   Evidence: PMID 15552267 Closed in the default model.

3756. Transport of Prolylglycine
   L-Prolinylglycine [cytosol] -> L-Prolinylglycine [extracellular]
   Evidence: PMID 24870542 Closed in the default model.

3757. Vitamin Transport by ABCa4
   ATP [cytosol] + H2O [cytosol] + retinal [extracellular] -> ADP [cytosol] + H+ [cytosol] + Pi [cytosol] + retinal [cytosol]
   Genes: ABCA4 Closed in the default model.

3758. Transport of Retinal
   retinal [cytosol] <-> retinal [extracellular]
   Evidence: PMID 24870542

3759. Transport of O-Propanoylcarnitine
   Na+ [cytosol] + O-propanoylcarnitine [cytosol] -> Na+ [extracellular] + O-propanoylcarnitine [extracellular]
   Genes: SLC22A5

3760. Transport of O-Propanoylcarnitine
   O-propanoylcarnitine [extracellular] -> O-propanoylcarnitine [cytosol] Closed in the default model.

3761. Transport of O-Propanoylcarnitine, Sodium Symport
   O-propanoylcarnitine [cytosol] -> O-propanoylcarnitine [extracellular] Closed in the default model.

3762. Transport of 6Z,9Z-Octadecadienoylcarnitine
   (6Z,9Z)-octadecadienoylcarnitine [cytosol] + Na+ [cytosol] -> Na+ [extracellular] + (6Z,9Z)-octadecadienoylcarnitine [extracellular]
   Genes: SLC22A5 Closed in the default model.

3763. Transport of 6Z,9Z-Octadecadienoylcarnitine
   (6Z,9Z)-octadecadienoylcarnitine [extracellular] <-> (6Z,9Z)-octadecadienoylcarnitine [cytosol]

3764. Transport of L-Oleoylcarnitine
   Na+ [cytosol] + octadecenoylcarnitine(5) [cytosol] -> Na+ [extracellular] + octadecenoylcarnitine(5) [extracellular]
   Genes: SLC22A5 Closed in the default model.

3765. Transport of L-Oleoylcarnitine
   octadecenoylcarnitine(5) [extracellular] <-> octadecenoylcarnitine(5) [cytosol]

3766. Transport of O-Octadecanoyl-R-Carnitine
   Na+ [cytosol] + stearoylcarnitine [cytosol] -> Na+ [extracellular] + stearoylcarnitine [extracellular]
   Genes: SLC22A5

3767. Transport of O-Octadecanoyl-R-Carnitine
   stearoylcarnitine [extracellular] -> stearoylcarnitine [cytosol] Closed in the default model.

3768. Transport of Palmitoleoyl-Carnitine
   Na+ [cytosol] + palmitoleoyl-carnitine [cytosol] -> Na+ [extracellular] + palmitoleoyl-carnitine [extracellular]
   Genes: SLC22A5 Closed in the default model.

3769. Transport of Palmitoleoyl-Carnitine
   palmitoleoyl-carnitine [extracellular] <-> palmitoleoyl-carnitine [cytosol]

3770. Transport of Elaidic Carnitine, Sodium Symport, EC 3.1.1.4
   (9E)-octadecenoylcarnitine [cytosol] + Na+ [cytosol] -> Na+ [extracellular] + (9E)-octadecenoylcarnitine [extracellular] Closed in the default model.

3771. Transport of Elaidic Carnitine
   (9E)-octadecenoylcarnitine [extracellular] -> (9E)-octadecenoylcarnitine [cytosol] Closed in the default model.

3772. Transport of Elaidic Carnitine by Diffusion
   (9E)-octadecenoylcarnitine [cytosol] -> (9E)-octadecenoylcarnitine [extracellular] Closed in the default model.

3773. Transport of Tetradecanoyl Carnitine, Sodium Symport, EC 3.1.1.4
   Na+ [cytosol] + tetradecenoylcarnitine(5) [cytosol] <-> Na+ [extracellular] + tetradecenoylcarnitine(5) [extracellular]

3774. Transport of Tetradecanoyl Carnitine
   tetradecenoylcarnitine(5) [extracellular] -> tetradecenoylcarnitine(5) [cytosol] Closed in the default model.

3775. Transport of 12-Hydroperoxyeicosa-5, 8, 10, 14-Tetraenoate, by FATP, EC 3.1.1.4
   12(S)-HPETE [cytosol] + ATP [cytosol] + H2O [cytosol] -> 12(S)-HPETE [extracellular] + ADP [cytosol] + H+ [cytosol] + Pi [cytosol]
   Evidence: PMID 9831619, 5555776, 23104810 Closed in the default model.

3776. Transport of 12-Hydroperoxyeicosa-5, 8, 10, 14-Tetraenoate, by Diffusion
   12(S)-HPETE [extracellular] -> 12(S)-HPETE [cytosol]
   Evidence: PMID 17494091, 17164132, 8593700

3777. Transport of 15(S)-HPETE, Active Transport, EC 3.1.1.4
   15(S)-HPETE [cytosol] + ATP [cytosol] + H2O [cytosol] -> ADP [cytosol] + H+ [cytosol] + Pi [cytosol] + 15(S)-HPETE [extracellular]
   Evidence: PMID 23104810 Closed in the default model.

3778. Transport of 15(S)-HPETE, Diffusion
   15(S)-HPETE [extracellular] -> 15(S)-HPETE [cytosol]
   Evidence: PMID 17494091, 17164132, 8593700

3779. Transport of 5-Amino-4-Oxopentanoate, Proton Symport, EC 3.1.1.4
   5-aminolevulinate [cytosol] + 2 H+ [cytosol] <-> 2 H+ [extracellular] + 5-aminolevulinate [extracellular]
   Evidence: PMID 11752223

3780. 5-Aminolevulinate Transport in via Proton Symport
   H+ [extracellular] + 5-aminolevulinate [extracellular] -> 5-aminolevulinate [cytosol] + H+ [cytosol]
   Evidence: PMID 21749716 Closed in the default model.

3781. Transport of 11, 12-EET, FATP
   11,12-EET [cytosol] + ATP [cytosol] + H2O [cytosol] -> ADP [cytosol] + H+ [cytosol] + Pi [cytosol] + 11,12-EET [extracellular]
   Evidence: PMID 23104810 Closed in the default model.

3782. Transport of 11, 12-EET, Diffusion
   11,12-EET [extracellular] -> 11,12-EET [cytosol]
   Evidence: PMID 17494091, 17164132, 8593700

3783. Transport of 14, 15-EET, Active Transport
   14,15-EET [cytosol] + ATP [cytosol] + H2O [cytosol] -> ADP [cytosol] + H+ [cytosol] + Pi [cytosol] + 14,15-EET [extracellular]
   Evidence: PMID 9831619, 5555776, 23104810 Closed in the default model.

3784. Transport of 14, 15-EET, Diffusion
   14,15-EET [extracellular] -> 14,15-EET [cytosol]
   Evidence: PMID 17494091, 17164132, 8593700

3785. Transport of 12S-HHT, FATP
   12(S)-HHT [cytosol] + ATP [cytosol] + H2O [cytosol] -> ADP [cytosol] + H+ [cytosol] + Pi [cytosol] + 12(S)-HHT [extracellular]
   Evidence: PMID 24653705, 9831619, 5555776, 23104810 Closed in the default model.

3786. Transport of 12S-HHT by Diffusion
   12(S)-HHT [extracellular] -> 12(S)-HHT [cytosol]
   Evidence: PMID 17494091, 17164132, 8593700

3787. Transport of 15-Hydroxy- (8Z, 11Z, 13E)-Eicosatrienoate, Active Transport
   15(S)-HETrE [cytosol] + ATP [cytosol] + H2O [cytosol] -> ADP [cytosol] + H+ [cytosol] + Pi [cytosol] + 15(S)-HETrE [extracellular]
   Evidence: PMID 24653705, 9831619, 5555776, 23104810

3788. Transport of 15-Hydroxy- (8Z, 11Z, 13E)-Eicosatrienoate, Active
   ATP [cytosol] + H2O [cytosol] + 15(S)-HETrE [extracellular] -> 15(S)-HETrE [cytosol] + ADP [cytosol] + H+ [cytosol] + Pi [cytosol]
   Genes: SLC27A5 or SLC27A6 or SLC27A1 or SLC27A2 or SLC27A3 or SLC27A4
   Evidence: PMID 16868315, 17901542, 16357361, 17495600 Closed in the default model.

3789. Transport of 15(S)-HEPE, Active Transport
   15(S)-HEPE [cytosol] + ATP [cytosol] + H2O [cytosol] -> ADP [cytosol] + H+ [cytosol] + Pi [cytosol] + 15(S)-HEPE [extracellular]
   Evidence: PMID 24653705, 9831619, 5555776, 23104810

3790. Transport of 15(S)-HEPE, Diffusion
   15(S)-HEPE [extracellular] -> 15(S)-HEPE [cytosol]
   Evidence: PMID 17494091, 17164132, 8593700 Closed in the default model.

3791. Transport of 14, 15-DIHETE, Active Transport
   14,15-DiHETE [cytosol] + ATP [cytosol] + H2O [cytosol] -> ADP [cytosol] + H+ [cytosol] + Pi [cytosol] + 14,15-DiHETE [extracellular]
   Evidence: PMID 24653705, 9831619, 5555776, 23104810 Closed in the default model.

3792. Transport of 14, 15-DIHETE, Diffusion
   14,15-DiHETE [extracellular] -> 14,15-DiHETE [cytosol]
   Evidence: PMID 17494091, 17164132, 8593700

3793. Malonate Transport, Antiport with Chloride
   chloride [extracellular] + malonate [cytosol] -> chloride [cytosol] + malonate [extracellular]
   Evidence: PMID 3627105 Closed in the default model.